A KEGG organism pathway
Organism: Escherichia coli O8 IAI1 (commensal) (Prokaryotes > Bacteria > Enterobacteria > Escherichia)
Derived from the reference map by orthology, which does not show that the pathway is active here.

Reaction sequence 1 (genes listed for only part of it):
1) Tetrahydrofolate <=> 5,10-Methylenetetrahydrofolate. 5,10-Methylenetetrahydrofolate + Glycine + H2O <=> Tetrahydrofolate + L-Serine (R00945, EC 2.1.2.1). Catalysed by glycine hydroxymethyltransferase: glyA (ECIAI1_2604).
2) 5,10-Methylenetetrahydrofolate <=> 5,10-Methenyltetrahydrofolate. 5,10-Methylenetetrahydrofolate + NADP+ <=> 5,10-Methenyltetrahydrofolate + NADPH (R01220, EC 1.5.1.5). Catalysed by methylenetetrahydrofolate dehydrogenase (NADP+) / methenyltetrahydrofolate cyclohydrolase: folD (ECIAI1_0531).
3) 5,10-Methenyltetrahydrofolate <=> 10-Formyltetrahydrofolate. 5,10-Methenyltetrahydrofolate + H2O <=> 10-Formyltetrahydrofolate + H+ (R01655, EC 3.5.4.9). Catalysed by methylenetetrahydrofolate dehydrogenase (NADP+) / methenyltetrahydrofolate cyclohydrolase: folD.
4) 10-Formyltetrahydrofolate <=> Tetrahydrofolate. Reaction R00943. No gene is listed for this step.

Further reactions:
* 5-Methyltetrahydrofolate <=> Tetrahydrofolate. 5-Methyltetrahydrofolate + L-Homocysteine <=> Tetrahydrofolate + L-Methionine (R00946, EC 2.1.1.13). Catalysed by 5-methyltetrahydrofolate--homocysteine methyltransferase: metH (ECIAI1_4241).
* Tetrahydrofolate <=> 5,10-Methylenetetrahydrofolate. [Protein]-S8-aminomethyldihydrolipoyllysine + Tetrahydrofolate <=> Dihydrolipoylprotein + 5,10-Methylenetetrahydrofolate + Ammonia (R04125, EC 2.1.2.10). Catalysed by glycine cleavage system T protein (aminomethyltransferase): gcvT (ECIAI1_3024).
* 5,10-Methylenetetrahydrofolate <=> Dihydrofolate. dUMP + 5,10-Methylenetetrahydrofolate <=> Dihydrofolate + dTMP (R02101, EC 2.1.1.45). Catalysed by thymidylate synthase: thyA (ECIAI1_2935).
* Dihydrofolate <=> Tetrahydrofolate. Tetrahydrofolate + NAD+ <=> Dihydrofolate + NADH + H+ (R00936, EC 1.5.1.3). Catalysed by dihydrofolate reductase: folA (ECIAI1_0050); dihydromonapterin reductase / dihydrofolate reductase: folM (ECIAI1_1656).
* Dihydrofolate <=> Tetrahydrofolate. Tetrahydrofolate + NADP+ <=> Dihydrofolate + NADPH + H+ (R00939, EC 1.5.1.3). Catalysed by dihydrofolate reductase: folA; dihydromonapterin reductase / dihydrofolate reductase: folM.
* 5,10-Methylenetetrahydrofolate => 5-Methyltetrahydrofolate. 5-Methyltetrahydrofolate + NAD+ <=> 5,10-Methylenetetrahydrofolate + NADH + H+ (R07168, EC 1.5.1.54). Catalysed by methylenetetrahydrofolate reductase (NADH): metF (ECIAI1_4150).
* 5,10-Methenyltetrahydrofolate => Folinic acid. Folinic acid <=> 5,10-Methenyltetrahydrofolate + H2O (R02300, EC 2.1.2.10). Catalysed by glycine cleavage system T protein (aminomethyltransferase): gcvT.
* Folinic acid => 5,10-Methenyltetrahydrofolate. ATP + Folinic acid + H+ <=> ADP + Orthophosphate + 5,10-Methenyltetrahydrofolate (R02301, EC 6.3.3.2). Catalysed by 5-formyltetrahydrofolate cyclo-ligase: ygfA (ECIAI1_3031).
* 5,10-Methenyltetrahydrofolate => Tetrahydrofolate. 5'-Phosphoribosylglycinamide + 5,10-Methenyltetrahydrofolate + H2O <=> 5'-Phosphoribosyl-N-formylglycinamide + Tetrahydrofolate (R04326, EC 2.1.2.2). Catalysed by phosphoribosylglycinamide formyltransferase 1: purN (ECIAI1_2552).
* 10-Formyltetrahydrofolate => Tetrahydrofolate. 10-Formyltetrahydrofolate + H2O <=> Formate + Tetrahydrofolate (R00944, EC 3.5.1.10). Catalysed by formyltetrahydrofolate deformylase: purU (ECIAI1_1252).
* 10-Formyltetrahydrofolate => Tetrahydrofolate. L-Methionyl-tRNA + 10-Formyltetrahydrofolate <=> Tetrahydrofolate + N-Formylmethionyl-tRNA (R03940, EC 2.1.2.9). Catalysed by methionyl-tRNA formyltransferase: fmt (ECIAI1_3437).
* 10-Formyltetrahydrofolate <=> Tetrahydrofolate. 10-Formyltetrahydrofolate + 5'-Phosphoribosylglycinamide <=> Tetrahydrofolate + 5'-Phosphoribosyl-N-formylglycinamide (R04325, EC 2.1.2.2). Catalysed by phosphoribosylglycinamide formyltransferase 1: purN.
* 10-Formyltetrahydrofolate <=> Tetrahydrofolate. 10-Formyltetrahydrofolate + 1-(5'-Phosphoribosyl)-5-amino-4-imidazolecarboxamide <=> Tetrahydrofolate + 1-(5'-Phosphoribosyl)-5-formamido-4-imidazolecarboxamide (R04560, EC 2.1.2.3). Catalysed by phosphoribosylaminoimidazolecarboxamide formyltransferase / IMP cyclohydrolase: purH (ECIAI1_4221).
* Folate => Tetrahydrofolate. Tetrahydrofolate + 2 NAD+ <=> Folate + 2 NADH + 2 H+ (R00937, EC 1.5.1.3). Catalysed by dihydrofolate reductase: folA.
* Folate => Tetrahydrofolate. Tetrahydrofolate + 2 NADP+ <=> Folate + 2 NADPH + 2 H+ (R00940, EC 1.5.1.3). Catalysed by dihydrofolate reductase: folA.
* Folate <=> Dihydrofolate. Dihydrofolate + NAD+ <=> Folate + NADH + H+ (R02235, EC 1.5.1.3). Catalysed by dihydrofolate reductase: folA.
* Folate <=> Dihydrofolate. Dihydrofolate + NADP+ <=> Folate + NADPH + H+ (R02236, EC 1.5.1.3). Catalysed by dihydrofolate reductase: folA.

This pathway is One carbon pool by folate - Escherichia coli O8 IAI1 (commensal).
KEGG pathway ecr00670
Class: Metabolism > Metabolism of cofactors and vitamins

Modules complete in this genome:
* Tetrahydrofolate biosynthesis, GTP => THF (M00126)
* Betaine biosynthesis, choline => betaine (M00555)
* Glycine cleavage system (M00621)
